17514 (SBRG/Pseudomonas_putida_GEMs): Oxidative Phosphorylation
Organism: an organism or community that the file does not name
20 reactions and 69 genes.
The model file names no subsystems; reactions are grouped by the subsystem or pathway that their identifiers have in BiGG, VMH, KEGG or MetaCyc, so a group may be only a fragment of its pathway.

reaction | equation | compartment | EC | gene rule | PMID
ATPS4rpp: ATP synthase four protons for one ATP periplasm | ADP [cytosol] + 4 H+ [compartment p] + Phosphate [cytosol] <=> ATP [cytosol] + H2O [cytosol] + 3 H+ [cytosol] | several | 3.6.3.14 | PP_5417 and atpE [PP_5418] and PP_5419 and PP_5412 and PP_5413 and PP_5414 and PP_5415 and PP_5416 and PP_5420 | -
CYTBDpp: cytochrome oxidase bd ubiquinol 8 2 protons periplasm | 2 H+ [cytosol] + 0.5 O2 [cytosol] + Ubiquinol-8 [cytosol] => H2O [cytosol] + 2 H+ [compartment p] + Ubiquinone-8 [cytosol] | several | - | PP_4650 and PP_4651 | -
CYTBO3_4pp: cytochrome oxidase bo3 ubiquinol 8 4 protons periplasm | 4 H+ [cytosol] + 0.5 O2 [cytosol] + Ubiquinol-8 [cytosol] => H2O [cytosol] + 4 H+ [compartment p] + Ubiquinone-8 [cytosol] | several | - | PP_0812 and PP_0813 and PP_0814 and PP_0815 | -
G3PD5: glycerol 3 phosphate dehydrogenase ubiquinone 8 | Glycerol 3-phosphate + Ubiquinone-8 => Dihydroxyacetone phosphate + Ubiquinol-8 | cytosol | 1.1.99.5 | PP_1073 | -
LDH_D2: D lactate dehydrogenase | D-Lactate + Ubiquinone-8 => Pyruvate + Ubiquinol-8 | cytosol | 1.1.2.4 | PP_4737 or (PP_3745 and PP_3746 and PP_3747) | -
L_LACD2: L Lactate dehydrogenase ubiquinone | L-Lactate + Ubiquinone-8 => Pyruvate + Ubiquinol-8 | cytosol | 1.1.2.3 | PP_4736 | -
NADH16pp: NADH dehydrogenase ubiquinone 8 3 protons periplasm | 4 H+ [cytosol] + NADH [cytosol] + Ubiquinone-8 [cytosol] => 3 H+ [compartment p] + NAD+ [cytosol] + Ubiquinol-8 [cytosol] | several | 1.6.5.3 | PP_4119 and PP_4120 and PP_4121 and PP_4122 and PP_4123 and PP_4124 and PP_4125 and PP_4126 and PP_4127 and PP_4128 and PP_4129 and PP_4130 and PP_4131 | -
NADH5: NADH dehydrogenase ubiquinone 8 | H+ + NADH + Ubiquinone-8 => NAD+ + Ubiquinol-8 | cytosol | 1.6.5.3 | PP_0626 or PP_3720 | -
NADPHQR2: NADPH Quinone Reductase Ubiquinone 8 | H+ + NADPH + Ubiquinone-8 => NADP+ + Ubiquinol-8 | cytosol | 1.6.99.6 | PP_0072 or PP_3720 | -
NADTRHD: NAD transhydrogenase | NAD+ + NADPH => NADH + NADP+ | cytosol | 1.6.1.1, 1.6.1.2, 1.6.1.3 | (PP_0155 and PP_0156) or PP_2151 | -
NTRIR2x: nitrite Reductase NADH | 5 H+ + 3 NADH + Nitrite => 2 H2O + 3 NAD+ + Ammonium | cytosol | 1.7.1.15, 1.7.1.4 | 12633_01276 | -
SUCD4: succinate dehyrdogenase | FADH2 + Ubiquinone-8 <=> FAD + Ubiquinol-8 | cytosol | - | PP_4201 and PP_4202 and PP_4203 | -
SUCDi: succinate dehydrogenase irreversible | Ubiquinone-8 + Succinate => Fumarate + Ubiquinol-8 | cytosol | 1.3.99.1 | PP_4190 and PP_4191 and PP_4192 and PP_4193 | -
THD2pp: NAD(P) transhydrogenase | 2 H+ [compartment p] + NADH [cytosol] + NADP+ [cytosol] => 2 H+ [cytosol] + NAD+ [cytosol] + NADPH [cytosol] | several | 1.6.1.1 | (PP_0155 and PP_0156) or PP_2151 | -
TRDR: thioredoxin reductase NADPH | H+ + NADPH + Oxidized thioredoxin => NADP+ + Reduced thioredoxin | cytosol | 1.8.1.9 | (PP_5215 and PP_0786 and PP_0786) or PP_0510 or (PP_0786 and PP_5069) | -
IDPh: Inorganic diphosphatase | H2O + Diphosphate => H+ + 2 Phosphate | cytosol | 3.6.1.1 | PP_0538 | -
GLCDe: Glucose dehydrogenase (ubiquinone-8 as acceptor) | D-Glucose [extracellular space] + H2O [extracellular space] + Ubiquinone-8 [cytosol] => D-Gluconate [extracellular space] + H+ [extracellular space] + Ubiquinol-8 [cytosol] | several | - | 12633_04376 | -
CYO1_KT: ubiquinol cytochrome c reductase | 2 Ferricytochrome c [cytosol] + 2 H+ [cytosol] + Ubiquinol-8 [cytosol] => 2 Ferrocytochrome c [cytosol] + 2 H+ [compartment p] + Ubiquinone-8 [cytosol] | several | 1.10.2.2 | PP_1317 and PP_1318 and PP_1319 | -
CYTCAA3pp: cytochrome c oxidase aa3 2 protons1 electron periplasm | 2 Ferrocytochrome c [cytosol] + 2 H+ [cytosol] + 0.5 O2 [cytosol] => 2 Ferricytochrome c [cytosol] + H2O [cytosol] + 2 H+ [compartment p] | several | - | PP_0103 and PP_0104 and PP_0105 and PP_0106 | -
CYTCBB3pp: cytochrome c oxidase bb3 05 protons1 electron periplasm | 2 Ferrocytochrome c [cytosol] + H+ [cytosol] + 0.5 O2 [cytosol] => 2 Ferricytochrome c [cytosol] + H2O [cytosol] + H+ [compartment p] | several | - | (PP_4250 and PP_4251 and PP_4252 and PP_4253) or (PP_4255 and PP_4256 and PP_4257 and PP_4258) | -

Genes: PP_5417, atpE, PP_5419, PP_5412, PP_5413, PP_5414, PP_5415, PP_5416, PP_5420, PP_1317, PP_1318, PP_1319, PP_4650, PP_4651, PP_0812, PP_0813, PP_0814, PP_0815, PP_0103, PP_0104, PP_0105, PP_0106, PP_4250, PP_4251, PP_4252, PP_4253, PP_4255, PP_4256, PP_4257, PP_4258, PP_1073, PP_4737, PP_3745, PP_3746, PP_3747, PP_4736, PP_4119, PP_4120, PP_4121, PP_4122, PP_4123, PP_4124, PP_4125, PP_4126, PP_4127, PP_4128, PP_4129, PP_4130, PP_4131, PP_0626, PP_3720, PP_0072, PP_0155, PP_0156, PP_2151, 12633_01276, PP_4201, PP_4202, PP_4203, PP_4190, PP_4191, PP_4192, PP_4193, PP_5215, PP_0786, PP_0510, PP_5069, PP_0538, 12633_04376